# Cardiolipin Biosynthesis CL(12:0/a-17:0/18:2(9Z,11Z)/a-25:0) (SMP0192415)

Organism: Homo sapiens
Category: Metabolite Pathway / Metabolic

## Reactions among these elements
1. Dihydroxyacetone phosphate + NADH => Glycerol 3-phosphate + NAD; catalyst: Glycerol-3-phosphate dehydrogenase [NAD(+)], cytoplasmic (GPD1)
2. Lauroyl-CoA + Glycerol 3-phosphate => Coenzyme A + LysoPA(12:0/0:0); catalyst: Glycerol-3-phosphate acyltransferase (GPAM), glycerol-3-phosphate acyltransferase

## Proteins
Glycerol-3-phosphate dehydrogenase [NAD(+)], cytoplasmic (GPD1, P21695); 1-Acyl-sn-glycerol-3-phosphate acyltransferase epsilon (AGPAT5, Q9NUQ2); Phosphatidate cytidylyltransferase 2 (CDS2, O95674); CDP-diacylglycerol--glycerol-3-phosphate 3-phosphatidyltransferase, mitochondrial (PGS1, Q32NB8); Phosphatidylglycerophosphatase and protein-tyrosine phosphatase 1 (PTPMT1, Q8WUK0); Cardiolipin synthase (CRLS1, Q9UJA2); Glycerol-3-phosphate acyltransferase

## Genes in the diagram
GPAM

## Metabolites
Anteisoheptadecanoyl-CoA; CDP-DG(18:2(9Z,11Z)/a-25:0); Coenzyme A; Cytidine monophosphate; Cytidine triphosphate; Dihydroxyacetone phosphate; Glycerol 3-phosphate; Hydrogen Ion; Lauroyl-CoA; LysoPA(12:0/0:0); NAD; NADH; PG(16:0/16:0); Phosphate; Pyrophosphate; Water

## Description
Cardiolipin (CL) is an important component of the inner mitochondrial membrane where it constitutes about 20% of the total lipid composition. It is essential for the optimal function of numerous enzymes that are involved in mitochondrial energy metabolism (Wikipedia). Cardiolipin biosynthesis occurs mainly in the mitochondria, but there also exists an alternative synthesis route for CDP-diacylglycerol that takes place in the endoplasmic reticulum. This second route may supplement this pathway. All membrane-localized enzymes are coloured dark green in the image. First, dihydroxyacetone phosphate (or glycerone phosphate) from glycolysis is used by the cytosolic enzyme glycerol-3-phosphate dehydrogenase [NAD(+)] to synthesize sn-glycerol 3-phosphate. Second, the mitochondrial outer membrane enzyme glycerol-3-phosphate acyltransferase esterifies an acyl-group to the sn-1 position of sn-glycerol 3-phosphate to form 1-acyl-sn-glycerol 3-phosphate (lysophosphatidic acid or LPA). Third, the enzyme 1-acyl-sn-glycerol-3-phosphate acyltransferase converts LPA into phosphatidic acid (PA or 1,2-diacyl-sn-glycerol 3-phosphate) by esterifying an acyl-group to the sn-2 position of the glycerol backbone. PA is then transferred to the inner mitochondrial membrane to continue cardiolipin synthesis. Fourth, magnesium-dependent phosphatidate cytidylyltransferase catalyzes the conversion of PA into CDP-diacylglycerol. Fifth, CDP-diacylglycerol--glycerol-3-phosphate 3-phosphatidyltransferase synthesizes phosphatidylglycerophosphate (PGP). Sixth, phosphatidylglycerophosphatase and protein-tyrosine phosphatase dephosphorylates PGP to form phosphatidylglycerol (PG). Last, cardiolipin synthase catalyzes the synthesis of cardiolipin by transferring a phosphatidyl group from a second CDP-diacylglycerol to PG. It requires a divalent metal cation cofactor.

## References
PMID 16678169, PMID 21173190, PMID 22409430, PMID 16460752, PMID 24549054, PMID 7772607, PMID 14702039, PMID 17974005